Cardiolipin Biosynthesis CL(i-14:0/16:0/23:0/i-24:0) (SMP0235758, PW237503)

Organism: Homo sapiens
Category: Metabolite Pathway / Metabolic

Description:
Cardiolipin (CL) is an important component of the inner mitochondrial membrane where it constitutes about 20% of the total lipid composition. It is essential for the optimal function of numerous enzymes that are involved in mitochondrial energy metabolism (Wikipedia). Cardiolipin biosynthesis occurs mainly in the mitochondria, but there also exists an alternative synthesis route for CDP-diacylglycerol that takes place in the endoplasmic reticulum. This second route may supplement this pathway. All membrane-localized enzymes are coloured dark green in the image. First, dihydroxyacetone phosphate (or glycerone phosphate) from glycolysis is used by the cytosolic enzyme glycerol-3-phosphate dehydrogenase [NAD(+)] to synthesize sn-glycerol 3-phosphate. Second, the mitochondrial outer membrane enzyme glycerol-3-phosphate acyltransferase esterifies an acyl-group to the sn-1 position of sn-glycerol 3-phosphate to form 1-acyl-sn-glycerol 3-phosphate (lysophosphatidic acid or LPA). Third, the enzyme 1-acyl-sn-glycerol-3-phosphate acyltransferase converts LPA into phosphatidic acid (PA or 1,2-diacyl-sn-glycerol 3-phosphate) by esterifying an acyl-group to the sn-2 position of the glycerol backbone. PA is then transferred to the inner mitochondrial membrane to continue cardiolipin synthesis. Fourth, magnesium-dependent phosphatidate cytidylyltransferase catalyzes the conversion of PA into CDP-diacylglycerol. Fifth, CDP-diacylglycerol--glycerol-3-phosphate 3-phosphatidyltransferase synthesizes phosphatidylglycerophosphate (PGP). Sixth, phosphatidylglycerophosphatase and protein-tyrosine phosphatase dephosphorylates PGP to form phosphatidylglycerol (PG). Last, cardiolipin synthase catalyzes the synthesis of cardiolipin by transferring a phosphatidyl group from a second CDP-diacylglycerol to PG. It requires a divalent metal cation cofactor.

Proteins:
Glycerol-3-phosphate dehydrogenase [NAD(+)], cytoplasmic (GPD1, P21695); 1-Acyl-sn-glycerol-3-phosphate acyltransferase epsilon (AGPAT5, Q9NUQ2); Phosphatidate cytidylyltransferase 2 (CDS2, O95674); CDP-diacylglycerol--glycerol-3-phosphate 3-phosphatidyltransferase, mitochondrial (PGS1, Q32NB8); Phosphatidylglycerophosphatase and protein-tyrosine phosphatase 1 (PTPMT1, Q8WUK0); Cardiolipin synthase (CRLS1, Q9UJA2); Glycerol-3-phosphate acyltransferase

Genes in the diagram:
GPAM

Metabolites:
Coenzyme A; Cytidine monophosphate; Cytidine triphosphate; Dihydroxyacetone phosphate; Glycerol 3-phosphate; Hydrogen Ion; Isotetradecanoyl-CoA; LysoPA(i-14:0/0:0); NAD; NADH; PG(16:0/16:0); Phosphate; Pyrophosphate; Water

Reactions among these elements:
1. Dihydroxyacetone phosphate + NADH => Glycerol 3-phosphate + NAD; catalyst: Glycerol-3-phosphate dehydrogenase [NAD(+)], cytoplasmic (GPD1)
2. Isotetradecanoyl-CoA + Glycerol 3-phosphate => Coenzyme A + LysoPA(i-14:0/0:0); catalyst: Glycerol-3-phosphate acyltransferase (GPAM)

References:
PMID 16678169, PMID 21173190, PMID 22409430, PMID 18238778, PMID 16460752, PMID 24549054, PMID 7772607, PMID 14702039, PMID 17974005